Oxidative Phosphorylation in an organism or community that the file does not name
Subsystem of SRR9220187.asm1 (Gibbons-Lab/2021_microbiome_course_data), a genome-scale metabolic model of an organism or community that the file does not name. It holds 18 reactions and 23 genes.
The model file names no subsystems; reactions are grouped by the subsystem or pathway that their identifiers have in BiGG, VMH, KEGG or MetaCyc, so a group may be only a fragment of its pathway.

reaction | equation | compartment | EC | gene rule | PMID
ATP synthase (four protons for one ATP) (periplasm) | ADP [cytosol] + 4 H+ [periplasm] + Phosphate [cytosol] ⇌ ATP [cytosol] + H2O [cytosol] + 3 H+ [cytosol] | several | 3.6.3.14 | (k141_108_2 and k141_108_3 and k141_108_8) or (k141_108_2 and k141_108_3 and k141_108_7 and k141_108_8) or (k141_108_2 and k141_108_3 and k141_108_4 and k141_108_7 and k141_108_8) | -
Calcium transport via ABC system | ATP [cytosol] + Calcium [extracellular space] + H2O [cytosol] → ADP [cytosol] + Calcium [cytosol] + H+ [cytosol] + Phosphate [cytosol] | several | 3.6.3.8 | k141_102_7 or k141_25_61 | -
Cytochrome oxidase bd (ubiquinol-8: 2 protons) | 2 H+ [cytosol] + 0.5 O2 [cytosol] + Ubiquinol-8 [cytosol] → H2O [cytosol] + 2 H+ [extracellular space] + Ubiquinone-8 [cytosol] | several | - | k141_93_16 | -
Cytochrome c oxidase aa3  2 protons1 electron    periplasm | 2 Ferrocytochrome c C42H53FeN8O6S2 [cytosol] + 2 H+ [cytosol] + 0.5 O2 [cytosol] → 2 Ferricytochrome c C42H52FeN8O6S2 [cytosol] + H2O [cytosol] + 2 H+ [periplasm] | several | - | - | -
Glycerol-3-phosphate dehydrogenase (ubiquinone-8) | Glycerol 3-phosphate + Ubiquinone-8 → Dihydroxyacetone phosphate + Ubiquinol-8 | cytosol | - | k141_65_5 | -
L-Lactate dehydrogenase (ubiquinone) | L-Lactate + Ubiquinone-8 → Pyruvate + Ubiquinol-8 | cytosol | 1.1.2.3 | k141_77_56 | -
Pyruvate oxidase | H2O + Pyruvate + Ubiquinone-8 → Acetate + CO2 + Ubiquinol-8 | cytosol | - | k141_113_5 | -
NADH dehydrogenase (ubiquinone-8 ) | H+ + NADH + Ubiquinone-8 → NAD+ + Ubiquinol-8 | cytosol | - | k141_65_8 | -
NADPH Quinone Reductase (Ubiquinone-8) | H+ + NADPH + Ubiquinone-8 → NADP+ + Ubiquinol-8 | cytosol | - | k141_52_69 | -
NAD transhydrogenase | NAD+ + NADPH → NADH + NADP+ | cytosol | 1.6.1.1, 1.6.1.2, 1.6.1.3 | k141_120_33 | -
Nitrite Reductase (NADH) | 5 H+ + 3 NADH + Nitrite → 2 H2O + 3 NAD+ + Ammonium | cytosol | 1.7.1.15, 1.7.1.4 | k141_157_22 or k141_65_8 or k141_77_16 | -
Quinol monooxygenase (Ubiquinol-8) | 2 O2 + Ubiquinol-8 → 2 H+ + 2 Superoxide anion + Ubiquinone-8 | cytosol | - | - | -
Succinate dehyrdogenase | FADH2 + Ubiquinone-8 → FAD + Ubiquinol-8 | cytosol | - | k141_120_16 | -
Succinate dehydrogenase (irreversible) | Ubiquinone-8 + Succinate → Fumarate + Ubiquinol-8 | cytosol | - | k141_120_16 | -
Thioredoxin reductase (NADPH) | H+ + NADPH + Oxidized thioredoxin → NADP+ + Reduced thioredoxin | cytosol | 1.6.4.5, 1.8.1.9 | k141_12_48 or k141_52_58 or k141_53_5 or k141_5_50 or (k141_12_48 and k141_52_58) or (k141_12_48 and k141_53_5) | -
Cytochrome oxidase bd (menaquinol-8: 2 protons) (periplasm) | 2 H+ [cytosol] + Menaquinol 8 [cytosol] + 0.5 O2 [cytosol] → H2O [cytosol] + 2 H+ [periplasm] + Menaquinone 8 [cytosol] | several | - | k141_140_49 and k141_180_52 | -
Glycerol-3-phosphate dehydrogenase (menaquinone-8) | Glycerol 3-phosphate + Menaquinone 8 → Dihydroxyacetone phosphate + Menaquinol 8 | cytosol | - | k141_65_5 | -
L-Lactate dehydrogenase (menaquinone) | L-Lactate + Menaquinone 8 → Menaquinol 8 + Pyruvate | cytosol | 1.1.2.3 | k141_77_56 | -

Genes: k141_108_2, k141_108_3, k141_108_8, k141_108_7, k141_108_4, k141_102_7, k141_25_61, k141_93_16, k141_140_49, k141_180_52, k141_65_5, k141_77_56, k141_65_8, k141_52_69, k141_120_33, k141_157_22, k141_77_16, k141_113_5, k141_120_16, k141_12_48, k141_52_58, k141_53_5, k141_5_50